A KEGG organism pathway
Organism: Streptococcus agalactiae NGBS061 (Prokaryotes > Bacteria > Bacilli > Streptococcus)
Projected from a reference pathway through KEGG orthologs, so not all of it need apply to this organism.

Reaction sequence 1:
1. 5-Phospho-alpha-D-ribose 1-diphosphate + L-Glutamine => 5-Phosphoribosylamine. 5-Phosphoribosylamine + Diphosphate + L-Glutamate <=> L-Glutamine + 5-Phospho-alpha-D-ribose 1-diphosphate + H2O (R01072, EC 2.4.2.14). Catalysed by amidophosphoribosyltransferase: EN72_00300.
2. 5-Phosphoribosylamine => 5'-Phosphoribosylglycinamide. ATP + 5-Phosphoribosylamine + Glycine <=> ADP + Orthophosphate + 5'-Phosphoribosylglycinamide (R04144, EC 6.3.4.13). Catalysed by phosphoribosylamine---glycine ligase: EN72_00385.
3. 5'-Phosphoribosylglycinamide => 5'-Phosphoribosyl-N-formylglycinamide. 10-Formyltetrahydrofolate + 5'-Phosphoribosylglycinamide <=> Tetrahydrofolate + 5'-Phosphoribosyl-N-formylglycinamide (R04325, EC 2.1.2.2). Catalysed by phosphoribosylglycinamide formyltransferase 1: EN72_00310.
4. 5'-Phosphoribosyl-N-formylglycinamide => 2-(Formamido)-N1-(5'-phosphoribosyl)acetamidine. ATP + 5'-Phosphoribosyl-N-formylglycinamide + L-Glutamine + H2O <=> ADP + Orthophosphate + 2-(Formamido)-N1-(5'-phosphoribosyl)acetamidine + L-Glutamate (R04463, EC 6.3.5.3). Catalysed by phosphoribosylformylglycinamidine synthase: EN72_00295.
5. 2-(Formamido)-N1-(5'-phosphoribosyl)acetamidine => Aminoimidazole ribotide. ATP + 2-(Formamido)-N1-(5'-phosphoribosyl)acetamidine <=> ADP + Orthophosphate + Aminoimidazole ribotide (R04208, EC 6.3.3.1). Catalysed by phosphoribosylformylglycinamidine cyclo-ligase: EN72_00305.
6. Aminoimidazole ribotide => 5-Carboxyamino-1-(5-phospho-D-ribosyl)imidazole. ATP + Aminoimidazole ribotide + HCO3- <=> ADP + Orthophosphate + 5-Carboxyamino-1-(5-phospho-D-ribosyl)imidazole (R07404, EC 6.3.4.18). Catalysed by 5-(carboxyamino)imidazole ribonucleotide synthase: EN72_00400.
7. 5-Carboxyamino-1-(5-phospho-D-ribosyl)imidazole <=> 1-(5-Phospho-D-ribosyl)-5-amino-4-imidazolecarboxylate (R07405, EC 5.4.99.18). Catalysed by 5-(carboxyamino)imidazole ribonucleotide mutase: EN72_00395.
8. 1-(5-Phospho-D-ribosyl)-5-amino-4-imidazolecarboxylate <=> 1-(5'-Phosphoribosyl)-5-amino-4-(N-succinocarboxamide)-imidazole. ATP + 1-(5-Phospho-D-ribosyl)-5-amino-4-imidazolecarboxylate + L-Aspartate <=> ADP + Orthophosphate + 1-(5'-Phosphoribosyl)-5-amino-4-(N-succinocarboxamide)-imidazole (R04591, EC 6.3.2.6). Catalysed by phosphoribosylaminoimidazole-succinocarboxamide synthase: EN72_00290.
9. 1-(5'-Phosphoribosyl)-5-amino-4-(N-succinocarboxamide)-imidazole <=> 1-(5'-Phosphoribosyl)-5-amino-4-imidazolecarboxamide. 1-(5'-Phosphoribosyl)-5-amino-4-(N-succinocarboxamide)-imidazole <=> Fumarate + 1-(5'-Phosphoribosyl)-5-amino-4-imidazolecarboxamide (R04559, EC 4.3.2.2). Catalysed by adenylosuccinate lyase: EN72_00410.
10. 1-(5'-Phosphoribosyl)-5-amino-4-imidazolecarboxamide => 1-(5'-Phosphoribosyl)-5-formamido-4-imidazolecarboxamide. 10-Formyltetrahydrofolate + 1-(5'-Phosphoribosyl)-5-amino-4-imidazolecarboxamide <=> Tetrahydrofolate + 1-(5'-Phosphoribosyl)-5-formamido-4-imidazolecarboxamide (R04560, EC 2.1.2.3). Catalysed by phosphoribosylaminoimidazolecarboxamide formyltransferase / IMP cyclohydrolase: EN72_00320.
11. 1-(5'-Phosphoribosyl)-5-formamido-4-imidazolecarboxamide <=> IMP. IMP + H2O <=> 1-(5'-Phosphoribosyl)-5-formamido-4-imidazolecarboxamide (R01127, EC 3.5.4.10). Catalysed by phosphoribosylaminoimidazolecarboxamide formyltransferase / IMP cyclohydrolase: EN72_00320.

Reaction sequence 2:
1. IMP => Xanthosine 5'-phosphate. IMP + NAD+ + H2O <=> Xanthosine 5'-phosphate + NADH + H+ (R01130, EC 1.1.1.205). Catalysed by IMP dehydrogenase: EN72_11395.
2. Xanthosine 5'-phosphate => GMP. ATP + Xanthosine 5'-phosphate + Ammonia <=> AMP + Diphosphate + GMP (R01230, EC 6.3.5.2). Catalysed by GMP synthase (glutamine-hydrolysing): EN72_05425. Alternatively: ATP + Xanthosine 5'-phosphate + L-Glutamine + H2O <=> AMP + Diphosphate + GMP + L-Glutamate (R01231, EC 6.3.5.2). Catalysed by GMP synthase (glutamine-hydrolysing): EN72_05425.
3. GMP <=> GDP. ATP + GMP <=> ADP + GDP (R00332, EC 2.7.4.8). Catalysed by guanylate kinase: EN72_01905.
4. GDP <=> GTP. ATP + GDP <=> ADP + GTP (R00330, EC 2.7.4.6). Catalysed by nucleoside-diphosphate kinase: EN72_05230.

Reaction sequence 3:
1. IMP => N6-(1,2-Dicarboxyethyl)-AMP. GTP + IMP + L-Aspartate <=> GDP + Orthophosphate + N6-(1,2-Dicarboxyethyl)-AMP (R01135, EC 6.3.4.4). Catalysed by adenylosuccinate synthase: EN72_09835.
2. N6-(1,2-Dicarboxyethyl)-AMP => AMP. N6-(1,2-Dicarboxyethyl)-AMP <=> Fumarate + AMP (R01083, EC 4.3.2.2). Catalysed by adenylosuccinate lyase: EN72_00410.
3. AMP <=> ADP. ATP + AMP <=> 2 ADP (R00127, EC 2.7.4.3). Catalysed by adenylate kinase: EN72_00575.
4. ADP <=> ATP. ATP + NDP <=> ADP + Nucleoside triphosphate (R00331, EC 2.7.4.6). Catalysed by nucleoside-diphosphate kinase: EN72_05230.

Reaction sequence 4:
1. ADP => dADP. dADP + Thioredoxin disulfide + H2O <=> Thioredoxin + ADP (R02017, EC 1.17.4.1). Catalysed by ribonucleoside-diphosphate reductase alpha chain: EN72_02505, EN72_04830; ribonucleoside-diphosphate reductase beta chain: EN72_02495, EN72_04825.
2. dADP <=> dATP. ATP + dADP <=> ADP + dATP (R01137, EC 2.7.4.6). Catalysed by nucleoside-diphosphate kinase: EN72_05230.
3. New starting compound: GDP => dGDP. dGDP + Thioredoxin disulfide + H2O <=> GDP + Thioredoxin (R02019, EC 1.17.4.1). Catalysed by ribonucleoside-diphosphate reductase alpha chain: EN72_02505, EN72_04830; ribonucleoside-diphosphate reductase beta chain: EN72_02495, EN72_04825.
4. dGDP <=> dGTP. ATP + dGDP <=> ADP + dGTP (R01857, EC 2.7.4.6). Catalysed by nucleoside-diphosphate kinase: EN72_05230.
5. New starting compound: CDP => dCDP. dCDP + Thioredoxin disulfide + H2O <=> Thioredoxin + CDP (R02024, EC 1.17.4.1). Catalysed by ribonucleoside-diphosphate reductase alpha chain: EN72_02505, EN72_04830; ribonucleoside-diphosphate reductase beta chain: EN72_02495, EN72_04825.
6. dCDP => dCTP. ATP + dCDP <=> ADP + dCTP (R02326, EC 2.7.4.6). Catalysed by nucleoside-diphosphate kinase: EN72_05230.
7. New starting compound: UDP => dUDP. dUDP + Thioredoxin disulfide + H2O <=> Thioredoxin + UDP (R02018, EC 1.17.4.1). Catalysed by ribonucleoside-diphosphate reductase alpha chain: EN72_02505, EN72_04830; ribonucleoside-diphosphate reductase beta chain: EN72_02495, EN72_04825.
8. dUDP => dUTP. ATP + dUDP <=> ADP + dUTP (R02331, EC 2.7.4.6). Catalysed by nucleoside-diphosphate kinase: EN72_05230.

Further reactions:
- Adenosine => Inosine. Adenosine + H2O <=> Inosine + Ammonia (R01560, EC 3.5.4.4). Catalysed by adenosine deaminase: EN72_03070.
- Inosine <=> Hypoxanthine. Inosine + Orthophosphate <=> Hypoxanthine + alpha-D-Ribose 1-phosphate (R01863, EC 2.4.2.1). Catalysed by purine-nucleoside phosphorylase: EN72_06545; purine-nucleoside phosphorylase: EN72_06535.
- Guanosine <=> Guanine. Guanosine + Orthophosphate <=> Guanine + alpha-D-Ribose 1-phosphate (R02147, EC 2.4.2.1). Catalysed by purine-nucleoside phosphorylase: EN72_06545; purine-nucleoside phosphorylase: EN72_06535.
- D-Ribose 5-phosphate => 5-Phospho-alpha-D-ribose 1-diphosphate. ATP + D-Ribose 5-phosphate <=> AMP + 5-Phospho-alpha-D-ribose 1-diphosphate (R01049, EC 2.7.6.1). Catalysed by ribose-phosphate pyrophosphokinase: EN72_00260, EN72_06095.
- 1-(5'-Phosphoribosyl)-5-amino-4-imidazolecarboxamide <=> 5-Amino-4-imidazolecarboxyamide. 1-(5'-Phosphoribosyl)-5-amino-4-imidazolecarboxamide + Diphosphate <=> 5-Amino-4-imidazolecarboxyamide + 5-Phospho-alpha-D-ribose 1-diphosphate (R04378, EC 2.4.2.7). Catalysed by adenine phosphoribosyltransferase: EN72_06670.
- Hypoxanthine => IMP. IMP + Diphosphate <=> Hypoxanthine + 5-Phospho-alpha-D-ribose 1-diphosphate (R01132, EC 2.4.2.8). Catalysed by hypoxanthine phosphoribosyltransferase: EN72_00075.
- Adenine <=> Deoxyadenosine. Deoxyadenosine + Orthophosphate <=> Adenine + 2-Deoxy-D-ribose 1-phosphate (R02557, EC 2.4.2.1). Catalysed by purine-nucleoside phosphorylase: EN72_06545; purine-nucleoside phosphorylase: EN72_06535.
- dAMP <=> dADP. ATP + dAMP <=> ADP + dADP (R01547, EC 2.7.4.3). Catalysed by adenylate kinase: EN72_00575.
- Deoxyadenosine => Deoxyinosine. Deoxyadenosine + H2O <=> Deoxyinosine + Ammonia (R02556, EC 3.5.4.4). Catalysed by adenosine deaminase: EN72_03070.
- Deoxyinosine <=> Hypoxanthine. Deoxyinosine + Orthophosphate <=> Hypoxanthine + 2-Deoxy-D-ribose 1-phosphate (R02748, EC 2.4.2.1). Catalysed by purine-nucleoside phosphorylase: EN72_06545; purine-nucleoside phosphorylase: EN72_06535.
- AMP <=> Adenine. AMP + Diphosphate <=> Adenine + 5-Phospho-alpha-D-ribose 1-diphosphate (R00190, EC 2.4.2.7). Catalysed by adenine phosphoribosyltransferase: EN72_06670.
- Adenosine <=> Adenine. Adenosine + Orthophosphate <=> Adenine + alpha-D-Ribose 1-phosphate (R01561, EC 2.4.2.1). Catalysed by purine-nucleoside phosphorylase: EN72_06545; purine-nucleoside phosphorylase: EN72_06535.
- Xanthine => Xanthosine 5'-phosphate. Xanthosine 5'-phosphate + Diphosphate <=> Xanthine + 5-Phospho-alpha-D-ribose 1-diphosphate (R02142, EC 2.4.2.22, 2.4.2.8). Catalysed by hypoxanthine phosphoribosyltransferase: EN72_00075; xanthine phosphoribosyltransferase: EN72_06040.
- Xanthosine <=> Xanthine. Xanthosine + Orthophosphate <=> Xanthine + alpha-D-Ribose 1-phosphate (R02297, EC 2.4.2.1). Catalysed by purine-nucleoside phosphorylase: EN72_06545; purine-nucleoside phosphorylase: EN72_06535.
- Carbamoyl phosphate => HCO3- + Ammonia. ATP + Ammonia + HCO3- <=> ADP + Carbamoyl phosphate + H2O (R00150, EC 2.7.2.2). Catalysed by carbamate kinase: EN72_11115, EN72_11435.
- P1,P4-Bis(5'-adenosyl)tetraphosphate => ADP. P1,P4-Bis(5'-adenosyl)tetraphosphate + H2O <=> 2 ADP (R00125, EC 3.6.1.41). Catalysed by bis(5'-nucleosyl)-tetraphosphatase (symmetrical): EN72_08980.
- ATP => dATP. ATP + Formate <=> dATP + CO2 + H2O (R11634, EC 1.1.98.6). Catalysed by ribonucleoside-triphosphate reductase (formate): EN72_10910.
- GMP => IMP. IMP + Ammonia + NADP+ <=> GMP + NADPH + H+ (R01134, EC 1.7.1.7). Catalysed by GMP reductase: EN72_06045.
- Guanine => GMP. GMP + Diphosphate <=> Guanine + 5-Phospho-alpha-D-ribose 1-diphosphate (R01229, EC 2.4.2.22, 2.4.2.8). Catalysed by hypoxanthine phosphoribosyltransferase: EN72_00075; xanthine phosphoribosyltransferase: EN72_06040.
- dGTP => dGMP. dGTP + H2O <=> dGMP + Diphosphate (R01855, EC 3.6.1.-). Catalysed by XTP/dITP diphosphohydrolase: EN72_08670.
- dGMP <=> dGDP. ATP + dGMP <=> ADP + dGDP (R02090, EC 2.7.4.8). Catalysed by guanylate kinase: EN72_01905.
- N6-Succino-2-amino-2'-deoxyadenylate => dZMP. N6-Succino-2-amino-2'-deoxyadenylate <=> dZMP + Fumarate (R12851, EC 4.3.2.2). Catalysed by adenylosuccinate lyase: EN72_00410.
- dZMP => dZDP. dZMP + ATP <=> dZDP + ADP (R12852, EC 2.7.4.8). Catalysed by guanylate kinase: EN72_01905.
- dZDP => dZTP. dZDP + ATP <=> dZTP + ADP (R12853, EC 2.7.4.6). Catalysed by nucleoside-diphosphate kinase: EN72_05230.
- Deoxyguanosine <=> Guanine. Deoxyguanosine + Orthophosphate <=> Guanine + 2-Deoxy-D-ribose 1-phosphate (R01969, EC 2.4.2.1). Catalysed by purine-nucleoside phosphorylase: EN72_06545; purine-nucleoside phosphorylase: EN72_06535.
- GTP => Guanosine 3'-diphosphate 5'-triphosphate. ATP + GTP <=> AMP + Guanosine 3'-diphosphate 5'-triphosphate (R00429, EC 2.7.6.5). Catalysed by GTP diphosphokinase / guanosine-3',5'-bis(diphosphate) 3'-diphosphatase: EN72_10175; GTP pyrophosphokinase: EN72_06085, EN72_07405.
- Guanosine 3',5'-bis(diphosphate) <=> GDP. Guanosine 3',5'-bis(diphosphate) + H2O <=> GDP + Diphosphate (R00336, EC 3.1.7.2). Catalysed by GTP diphosphokinase / guanosine-3',5'-bis(diphosphate) 3'-diphosphatase: EN72_10175.
- GTP => dGTP. GTP + Formate <=> dGTP + CO2 + H2O (R11633, EC 1.1.98.6). Catalysed by ribonucleoside-triphosphate reductase (formate): EN72_10910.
- IDP <=> ITP. ATP + IDP <=> ADP + ITP (R00722, EC 2.7.4.6). Catalysed by nucleoside-diphosphate kinase: EN72_05230.
- ITP => IMP. ITP + H2O <=> IMP + Diphosphate (R00720, EC 3.6.1.66). Catalysed by XTP/dITP diphosphohydrolase: EN72_08670.
- ADP-ribose => D-Ribose 5-phosphate. ADP-ribose + H2O <=> AMP + D-Ribose 5-phosphate (R01054, EC 3.6.1.13, 3.6.1.-). Catalysed by ADP-ribose diphosphatase: EN72_08405.
- alpha-D-Ribose 1-phosphate <=> D-Ribose 5-phosphate (R01057, EC 5.4.2.2, 5.4.2.7). Catalysed by phosphoglucomutase: EN72_02850, EN72_05955; phosphopentomutase: EN72_06555, EN72_10820.
- XTP => Xanthosine 5'-phosphate. XTP + H2O <=> Xanthosine 5'-phosphate + Diphosphate (R02720, EC 3.6.1.66). Catalysed by XTP/dITP diphosphohydrolase: EN72_08670.
- dIDP <=> dITP. ATP + dIDP <=> ADP + dITP (R03530, EC 2.7.4.6). Catalysed by nucleoside-diphosphate kinase: EN72_05230.
- dITP => 2'-Deoxyinosine 5'-phosphate. dITP + H2O <=> 2'-Deoxyinosine 5'-phosphate + Diphosphate (R03531, EC 3.6.1.66). Catalysed by XTP/dITP diphosphohydrolase: EN72_08670.
- 2',3'-Cyclic AMP => 3'-AMP. 2',3'-Cyclic AMP + H2O <=> 3'-AMP (R03537, EC 3.1.4.16). Catalysed by 2',3'-cyclic-nucleotide 2'-phosphodiesterase / 3'-nucleotidase: cpdB (EN72_10180).
- 3'-AMP => Adenosine. 3'-AMP + H2O <=> Adenosine + Orthophosphate (R01562, EC 3.1.3.6). Catalysed by 2',3'-cyclic-nucleotide 2'-phosphodiesterase / 3'-nucleotidase: cpdB.
- 2',3'-Cyclic GMP => Guanosine 3'-phosphate. 2',3'-Cyclic GMP + H2O <=> Guanosine 3'-phosphate (R05135, EC 3.1.4.16). Catalysed by 2',3'-cyclic-nucleotide 2'-phosphodiesterase / 3'-nucleotidase: cpdB.
- Guanosine 3'-phosphate => Guanosine. Guanosine 3'-phosphate + H2O <=> Guanosine + Orthophosphate (R02148, EC 3.1.3.6). Catalysed by 2',3'-cyclic-nucleotide 2'-phosphodiesterase / 3'-nucleotidase: cpdB.

Compounds on the reference map, across all species:
ATP; ADP; CO2; Ammonia; AMP; GDP; Glycine; DNA; GTP; RNA; Glyoxylate; 3'-Phosphoadenylyl sulfate; Adenosine 3',5'-bisphosphate; Sulfate; L-Glutamine; ITP; Urea; IDP; D-Ribose 5-phosphate; 5-Phospho-alpha-D-ribose 1-diphosphate; IMP; dATP; GMP; Adenine; Carbamoyl phosphate; dADP; Oxalate; Adenosine; Adenylyl sulfate; Guanine; Hypoxanthine; dGTP; HCO3-; Inosine; ADP-ribose; Deoxyguanosine; dAMP; dGDP; dGMP; Urate; Xanthine; Guanosine; Allantoate; Deoxyadenosine; 3',5'-Cyclic AMP; (S)-Ureidoglycolate; alpha-D-Ribose 1-phosphate; Xanthosine 5'-phosphate; XTP; Oxalureate; 3',5'-Cyclic GMP; Guanosine 3',5'-bis(diphosphate); P1,P4-Bis(5'-adenosyl)tetraphosphate; P1,P4-Bis(5'-guanosyl) tetraphosphate; dIDP; dITP; 3'-AMP; Oxamate; Xanthosine; (S)-Ureidoglycine; (R)(-)-Allantoin; (S)-Allantoin; 2',3'-Cyclic AMP; N-Formiminoglycine; 5-Phosphoribosylamine; Aminoimidazole ribotide; Adenosine tetraphosphate; Inosine 5'-tetraphosphate; N6-(1,2-Dicarboxyethyl)-AMP; 5'-Phosphoribosylglycinamide; 5-Amino-4-imidazolecarboxyamide; 5'-Phosphoribosyl-N-formylglycinamide; P1,P4-Bis(5'-xanthosyl) tetraphosphate; Guanosine 3'-diphosphate 5'-triphosphate; 2-(Formamido)-N1-(5'-phosphoribosyl)acetamidine; 1-(5'-Phosphoribosyl)-5-amino-4-imidazolecarboxamide; 1-(5'-Phosphoribosyl)-5-formamido-4-imidazolecarboxamide; 1-(5-Phospho-D-ribosyl)-5-amino-4-imidazolecarboxylate; 1-(5'-Phosphoribosyl)-5-amino-4-(N-succinocarboxamide)-imidazole; 5-Aminoimidazole; Deoxyinosine; Urate-3-ribonucleoside; 5-Ureido-4-imidazole carboxylate; 5-Amino-4-imidazole carboxylate; Acetyl adenylate; Guanosine 3'-phosphate; 2',3'-Cyclic GMP; Imidazolone; 2'-Deoxyinosine 5'-phosphate; P1,P3-Bis(5'-adenosyl) triphosphate; 5'-Benzoylphosphoadenosine; 5'-Butyrylphosphoinosine; 5-Hydroxyisourate; 5-Hydroxy-2-oxo-4-ureido-2,5-dihydro-1H-imidazole-5-carboxylate; 5-Carboxyamino-1-(5-phospho-D-ribosyl)imidazole; N6-Succino-2-amino-2'-deoxyadenylate; dZMP; dZDP; dZTP; 8-Hydroxyadenine; 2,8-Dihydroxyadenine

This pathway is Purine metabolism - Streptococcus agalactiae NGBS061.
KEGG pathway sage00230
Class: Metabolism > Nucleotide metabolism

Modules complete in this genome:
- De novo purine biosynthesis, PRPP + glutamine => IMP (M00048)
- Adenine ribonucleotide biosynthesis, IMP => ADP,ATP (M00049)
- Guanine ribonucleotide biosynthesis, IMP => GDP,GTP (M00050)
- Deoxyribonucleotide biosynthesis, ADP/GDP/CDP/UDP => dATP/dGTP/dCTP/dUTP (M00053)
- PRPP biosynthesis, ribose-5P => PRPP (M00005)

Related pathways:
- Pentose phosphate pathway; Arginine biosynthesis; Alanine, aspartate and glutamate metabolism; Glycine, serine and threonine metabolism; Glyoxylate and dicarboxylate metabolism; Thiamine metabolism; Riboflavin metabolism; Folate biosynthesis
